One subsystem of 34062.3 (emmamglass/ProbioticsAndWomensHealth), a genome-scale metabolic model of Faucicola osloensis: 21 reactions and 14 genes.
The model file names no subsystems; reactions are grouped by the subsystem or pathway that their identifiers have in BiGG, VMH, KEGG or MetaCyc, so a group may be only a fragment of its pathway.
The model names genes by KEGG entries, such as dex:HWD60_13890. These are probably homologs, not this organism's own genes.

- (S)-3-Hydroxyacyl-CoA <=> trans-2-Enoyl-CoA + H2O in the cytosol. (3S)-3-Hydroxyacyl-CoA hydro-lyase (EC 4.2.1.-, 4.2.1.134, 4.2.1.17), encoded by dex:HWD60_13890.
- 3-Oxododecanoyl-CoA + CoA <=> Acetyl-CoA + Decanoyl-CoA in the cytosol. 3-ketoacyl-CoA thiolase (EC 2.3.1.16), encoded by mos:AXE82_04475.
- Butyryl-CoA + Acetyl-CoA <=> 3-Oxohexanoyl-CoA + CoA in the cytosol. Acetyl-Coa C-Acyltransferase, Putative / 3-Ketoacyl-Coa Thiolase, Putative (EC 2.3.1.16, 2.3.1.9), encoded by mos:AXE82_04445 or mos:AXE82_02005 or mos:AXE82_04475 or mos:AXE82_04780.
- NADH + H+ + 3-Oxohexanoyl-CoA <=> NAD + (S)-Hydroxyhexanoyl-CoA in the cytosol. 3-Hydroxyacyl-Coa Dehydrogenase (C6:0) (EC 1.1.1.211, 1.1.1.35), encoded by mos:AXE82_09430 or mos:AXE82_04480 or mos:AXE82_04785 or cbw:RR42_s3042.
- (S)-Hydroxyhexanoyl-CoA <=> (2E)-Hexenoyl-CoA + H2O in the cytosol. Enoyl-Coa Hydratase (C6:0) (EC 4.2.1.-, 4.2.1.17, 4.2.1.74), encoded by mos:AXE82_04820 or mcht:MCHIJ_42380 or dex:HWD60_13890 or aqs:DKK66_17195 or pspg:AK823_06965 or mos:AXE82_04480 or mos:AXE82_04785.
- 3-Oxopalmitoyl-CoA + CoA <=> Acetyl-CoA + Myristoyl-CoA in the cytosol. 3-ketoacyl-CoA thiolase (EC 2.3.1.155, 2.3.1.16), encoded by mos:AXE82_04475.
- Acetyl-CoA + Hexanoyl-CoA <=> 3-Oxooctanoyl-CoA + CoA in the cytosol. Acetyl-Coa C-Acyltransferase, Putative / 3-Ketoacyl-Coa Thiolase, Putative (EC 2.3.1.16), encoded by mos:AXE82_04475.
- NADH + H+ + 3-Oxooctanoyl-CoA <=> NAD + (S)-Hydroxyoctanoyl-CoA in the cytosol. 3-Hydroxyacyl-Coa Dehydrogenase (C8:0) (EC 1.1.1.211, 1.1.1.35), encoded by mos:AXE82_09430 or mos:AXE82_04480 or mos:AXE82_04785 or cbw:RR42_s3042.
- (S)-Hydroxyoctanoyl-CoA <=> (2E)-Octenoyl-CoA + H2O in the cytosol. Enoyl-Coa Hydratase (C8:0) (EC 4.2.1.17, 4.2.1.74), encoded by mos:AXE82_04820 or mcht:MCHIJ_42380 or dex:HWD60_13890 or aqs:DKK66_17195 or pspg:AK823_06965 or mos:AXE82_04480 or mos:AXE82_04785.
- 3-Oxotetradecanoyl-CoA + CoA <=> Acetyl-CoA + Lauroyl-CoA in the cytosol. 3-ketoacyl-CoA thiolase (EC 2.3.1.16), encoded by mos:AXE82_04475.
- 3-Oxodecanoyl-CoA + CoA <=> Acetyl-CoA + Octanoyl-CoA in the cytosol. 3-ketoacyl-CoA thiolase (EC 2.3.1.16), encoded by mos:AXE82_04475.
- NADH + H+ + 3-Oxopalmitoyl-CoA <=> NAD + (S)-3-Hydroxyhexadecanoyl-CoA in the cytosol. 3-Hydroxyacyl-Coa Dehydrogenase (C16:0) (EC 1.1.1.211, 1.1.1.35), encoded by mos:AXE82_09430 or mos:AXE82_04480 or mos:AXE82_04785 or cbw:RR42_s3042.
- (S)-3-Hydroxyhexadecanoyl-CoA <=> (2E)-Hexadecenoyl-CoA + H2O in the cytosol. Enoyl-Coa Hydratase (C16:0) (EC 4.2.1.17, 4.2.1.74), encoded by mos:AXE82_04820 or mcht:MCHIJ_42380 or dex:HWD60_13890 or aqs:DKK66_17195 or pspg:AK823_06965 or mos:AXE82_04480 or mos:AXE82_04785.
- (S)-3-Hydroxyacyl-CoA + NAD <=> 3-Oxoacyl-CoA + NADH + H+ in the cytosol. (3S)-3-Hydroxyacyl-CoA:NAD+ oxidoreductase (EC 1.1.1.-, 1.1.1.211, 1.1.1.35), encoded by mos:AXE82_09430.
- (R)-3-Hydroxyacyl-CoA + NADP <=> NADPH + H+ + 3-Oxoacyl-CoA in the cytosol. (3R)-3-Hydroxyacyl-CoA:NADP+ oxidoreductase (EC 1.1.1.330, 1.1.1.36), encoded by mos:AXE82_00300.
- NADH + H+ + 3-Oxodecanoyl-CoA <=> NAD + (S)-Hydroxydecanoyl-CoA in the cytosol. 3-Hydroxyacyl-Coa Dehydrogenase (C10:0) (EC 1.1.1.211, 1.1.1.35), encoded by mos:AXE82_09430 or cbw:RR42_s3042.
- (S)-Hydroxydecanoyl-CoA <=> (2E)-Decenoyl-CoA + H2O in the cytosol. Enoyl-Coa Hydratase (C10:0) (EC 4.2.1.17, 4.2.1.74), encoded by mos:AXE82_04820 or mcht:MCHIJ_42380 or dex:HWD60_13890 or aqs:DKK66_17195 or pspg:AK823_06965 or mos:AXE82_04480 or mos:AXE82_04785.
- NADH + H+ + 3-Oxododecanoyl-CoA <=> NAD + (S)-3-Hydroxydodecanoyl-CoA in the cytosol. 3-Hydroxyacyl-Coa Dehydrogenase (C12:0) (EC 1.1.1.211, 1.1.1.35), encoded by mos:AXE82_09430 or mos:AXE82_04480 or mos:AXE82_04785 or cbw:RR42_s3042.
- (S)-3-Hydroxydodecanoyl-CoA <=> (2E)-Dodecenoyl-CoA + H2O in the cytosol. Enoyl-Coa Hydratase (C12:0) (EC 4.2.1.17, 4.2.1.74), encoded by mos:AXE82_04820 or mcht:MCHIJ_42380 or dex:HWD60_13890 or aqs:DKK66_17195 or pspg:AK823_06965 or mos:AXE82_04480 or mos:AXE82_04785.
- NADH + H+ + 3-Oxotetradecanoyl-CoA <=> NAD + (S)-3-Hydroxytetradecanoyl-CoA in the cytosol. 3-Hydroxyacyl-Coa Dehydrogenase (C14:0) (EC 1.1.1.211, 1.1.1.35), encoded by mos:AXE82_09430 or mos:AXE82_04480 or mos:AXE82_04785 or cbw:RR42_s3042.
- (S)-3-Hydroxytetradecanoyl-CoA <=> (2E)-Tetradecenoyl-CoA + H2O in the cytosol. Enoyl-Coa Hydratase (C14:0) (EC 4.2.1.17, 4.2.1.74), encoded by mos:AXE82_04820 or mcht:MCHIJ_42380 or dex:HWD60_13890 or aqs:DKK66_17195 or pspg:AK823_06965 or mos:AXE82_04480 or mos:AXE82_04785.

Subsystem: Fatty acid elongation